125 (SBRG/bigg_models): Transport, Outer Membrane
Organism: an organism or community that the file does not name
47 reactions and 25 genes.

reaction | equation | compartment | EC | gene rule | PMID
1,4-alpha-D-glucan transport via diffusion (extracellular to periplasm) irreversible | 1,4-alpha-D-glucan [extracellular] -> 1,4-alpha-D-glucan [periplasm] | several | 2.4.1.161 | ECB_03908 | -
N-acetylneuraminate transport via diffusion (extracellular to periplasm) | N-Acetylneuraminate [extracellular] <-> N-Acetylneuraminate [periplasm] | several | - | ECB_04178 or ECB_00933 or ECB_02142 | -
Adenosine transport via diffusion (extracellular to periplasm) | Adenosine [extracellular] <-> Adenosine [periplasm] | several | - | ECB_00359 | -
Adenosylcobalimin transport via ton system (extermal) | H+ [periplasm] + Adenosylcobalamin [extracellular] -> Adenosylcobalamin [periplasm] + H+ [cytosol] | several | - | ECB_03851 and (ECB_01226 and ECB_02879 and ECB_02880) | -
Aerobactin secretion (to extracellular) | H+ [periplasm] + aerobactin minus Fe3 [periplasm] -> H+ [cytosol] + aerobactin minus Fe3 [extracellular] | several | - | - | -
Aerobactin transport via ton system (extracellular) | H+ [periplasm] + Aerobactin [extracellular] -> Aerobactin [periplasm] + H+ [cytosol] | several | - | - | -
Cobinamide transport via ton system (extermal) | H+ [periplasm] + Cobinamide [extracellular] -> H+ [cytosol] + Cobinamide [periplasm] | several | - | ECB_03851 and (ECB_01226 and ECB_02879 and ECB_02880) | -
Cob(1)alamin transport via ton system (extermal) | Cob(I)alamin [extracellular] + H+ [periplasm] -> Cob(I)alamin [periplasm] + H+ [cytosol] | several | - | ECB_03851 and (ECB_01226 and ECB_02879 and ECB_02880) | -
Chloramphenicol transport via TolC system | H+ [periplasm] + Chloramphenicol [periplasm] -> H+ [cytosol] + Chloramphenicol [extracellular] | several | - | ECB_00414 and ECB_02361 and ECB_02907 | -
Coprogen transport via ton system (extracellular) | H+ [periplasm] + coprogen [extracellular] -> coprogen [periplasm] + H+ [cytosol] | several | - | ECB_01098 and (ECB_01226 and ECB_02879 and ECB_02880) | -
Copper transport out via proton antiport | H+ [extracellular] + Cu+ [cytosol] -> H+ [cytosol] + Cu+ [extracellular] | several | - | ECB_00533 and ECB_00534 and ECB_00535 and ECB_00536 | -
Deoxyadenosine transport via diffusion (extracellular to periplasm) | Deoxyadenosine [extracellular] <-> Deoxyadenosine [periplasm] | several | - | ECB_00359 | -
Deoxycytidine transport via diffusion (extracellular to periplasm) | Deoxycytidine [extracellular] <-> Deoxycytidine [periplasm] | several | - | ECB_00359 | -
Fatty acid (dodecanoate) transport via facilitated irreversible diffusion (extracellular to periplasm) | Dodecanoate (n-C12:0) [extracellular] -> Dodecanoate (n-C12:0) [periplasm] | several | - | ECB_02268 | -
Doxorubicin transport via TolC system | H+ [periplasm] + doxorubicin [periplasm] -> H+ [cytosol] + doxorubicin [extracellular] | several | - | ECB_00414 and ECB_02361 and ECB_02907 | -
Deoxyuridine transport via diffusion (extracellular to periplasm) | Deoxyuridine [extracellular] <-> Deoxyuridine [periplasm] | several | - | ECB_00359 | -
Ferric-dicitrate transport via ton system (extracellular) | Fe(III)dicitrate [extracellular] + H+ [periplasm] -> H+ [cytosol] + Fe(III)dicitrate [periplasm] | several | - | ECB_04157 and (ECB_01226 and ECB_02879 and ECB_02880) | -
Ferric 2,3-dihydroxybenzoylserine transport via ton system (extracellular) | H+ [periplasm] + ferric 2,3-dihydroxybenzoylserine [extracellular] -> ferric 2,3-dihydroxybenzoylserine [periplasm] + H+ [cytosol] | several | - | (ECB_00772 and (ECB_01226 and ECB_02879 and ECB_02880)) or (ECB_02084 and (ECB_01226 and ECB_02879 and ECB_02880)) | -
Fe(III)hydroxamine transport via ton system (extracellular) | H+ [periplasm] + Fe(III)hydroxamate [extracellular] -> H+ [cytosol] + Fe(III)hydroxamate [periplasm] | several | - | ECB_00149 and (ECB_01226 and ECB_02879 and ECB_02880) | -
Ferrichrome transport via ton system (extracellular) | H+ [periplasm] + Ferrichrome [extracellular] -> Ferrichrome [periplasm] + H+ [cytosol] | several | - | ECB_00149 and (ECB_01226 and ECB_02879 and ECB_02880) | -
Fe-enterobactin transport via ton system (extracellular) | Fe-enterobactin [extracellular] + H+ [periplasm] -> Fe-enterobactin [periplasm] + H+ [cytosol] | several | - | ECB_00550 and (ECB_01226 and ECB_02879 and ECB_02880) | -
Ferroxamine transport via ton system (extracellular) | H+ [periplasm] + ferroxamine [extracellular] -> H+ [cytosol] + ferroxamine [periplasm] | several | - | ECB_00149 and (ECB_01226 and ECB_02879 and ECB_02880) | -
Fusidic acid transport via TolC system | H+ [periplasm] + fusidic acid [periplasm] -> H+ [cytosol] + fusidic acid [extracellular] | several | - | ECB_00414 and ECB_02361 and ECB_02907 | -
GLCtexi | D-Glucose [extracellular] -> D-Glucose [periplasm] | several | - | ECB_03908 | -
Guanine transport via diffusion (extracellular to periplasm) | Guanine [extracellular] <-> Guanine [periplasm] | several | - | ECB_00359 | -
Hexadecanoate transport via facilitated irreversible diffusion (extracellular to periplasm) | Hexadecanoate (n-C16:0) [extracellular] -> Hexadecanoate (n-C16:0) [periplasm] | several | - | ECB_02268 | -
Hexadecenoate transport via facilitated irreversible diffusion (extracellular to periplasm) | Hexadecenoate (n-C16:1) [extracellular] -> Hexadecenoate (n-C16:1) [periplasm] | several | - | ECB_02268 | -
Inosine transport via diffusion (extracellular to periplasm) | Inosine [extracellular] <-> Inosine [periplasm] | several | - | ECB_00359 | -
Maltohexaose transport via diffusion (extracellular to periplasm) irreversible | Maltohexaose [extracellular] -> Maltohexaose [periplasm] | several | - | ECB_03908 | -
MaltopentaoseMaltotriose transport via diffusion (extracellular to periplasm) irreversible | Maltopentaose [extracellular] -> Maltopentaose [periplasm] | several | - | ECB_03908 | -
Maltotriose transport via diffusion (extracellular to periplasm) irreversible | Maltotriose [extracellular] -> Maltotriose [periplasm] | several | - | ECB_03908 | -
MaltotetraoseMaltotriose transport via diffusion (extracellular to periplasm) irreversible | Maltotetraose [extracellular] -> Maltotetraose [periplasm] | several | - | ECB_03908 | -
MaltoseMaltotriose transport via diffusion (extracellular to periplasm) irreversible | Maltose [extracellular] -> Maltose [periplasm] | several | - | ECB_03908 | -
Minocycline transport via TolC system | H+ [periplasm] + minocycline [periplasm] -> H+ [cytosol] + minocycline [extracellular] | several | - | ECB_00414 and ECB_02361 and ECB_02907 | -
Myo-inositol phosphate transport via diffusion (extracellular to periplasm) | myo-Inositol hexakisphosphate [extracellular] -> myo-Inositol hexakisphosphate [periplasm] | several | - | - | -
Octadecanoate transport via facilitated irreversible diffusion (extracellular to periplasm) | octadecanoate (n-C18:0) [extracellular] -> octadecanoate (n-C18:0) [periplasm] | several | - | ECB_02268 | -
Octadecenoate (n-C18:1) transport via facilitated irreversible diffusion (extracellular to periplasm) | octadecenoate (n-C18:1) [extracellular] -> octadecenoate (n-C18:1) [periplasm] | several | - | ECB_02268 | -
Protoheme transport irreversible out via diffusion (periplasm to extracellular) | Protoheme [periplasm] -> Protoheme [extracellular] | several | - | - | -
Tetradecanoate transport via facilitated irreversible diffusion (extracellular to periplasm) | tetradecanoate (n-C14:0) [extracellular] -> tetradecanoate (n-C14:0) [periplasm] | several | - | ECB_02268 | -
Tetradecenoate transport via facilitated irreversible diffusion (extracellular to periplasm) | tetradecenoate (n-C14:1) [extracellular] -> tetradecenoate (n-C14:1) [periplasm] | several | - | ECB_02268 | -
Tetracycline transport via TolC system | H+ [periplasm] + tetracycline [periplasm] -> tetracycline [extracellular] + H+ [cytosol] | several | - | ECB_00414 and ECB_02361 and ECB_02907 | -
Uridine transport via diffusion (extracellular to periplasm) | Uridine [extracellular] <-> Uridine [periplasm] | several | - | ECB_00359 | -
4-hydroxyphenylacetate transport via diffusion (extracellular to periplasm) | 4-Hydroxyphenylacetate [extracellular] <-> 4-Hydroxyphenylacetate [periplasm] | several | - | ECB_00238 or ECB_00933 or ECB_01348 or ECB_02142 | -
Novobiocin transport via diffusion (extracellular to periplasm) | novobiocin [extracellular] <-> novobiocin [periplasm] | several | - | none (spontaneous) | -
Novobiocin transport via TolC system | H+ [periplasm] + novobiocin [periplasm] -> H+ [cytosol] + novobiocin [extracellular] | several | - | ECB_00414 and ECB_02361 and ECB_02907 | -
Rifampin transport via diffusion (extracellular to periplasm) | rifampin [extracellular] <-> rifampin [periplasm] | several | - | none (spontaneous) | -
Rifampin transport via TolC system | H+ [periplasm] + rifampin [periplasm] -> rifampin [extracellular] + H+ [cytosol] | several | - | ECB_00414 and ECB_02361 and ECB_02907 | -

Genes: ECB_03908, ECB_04178, ECB_00933, ECB_02142, ECB_00359, ECB_03851, ECB_01226, ECB_02879, ECB_02880, ECB_00414, ECB_02361, ECB_02907, ECB_01098, ECB_00533, ECB_00534, ECB_00535, ECB_00536, ECB_02268, ECB_04157, ECB_00772, ECB_02084, ECB_00149, ECB_00550, ECB_00238, ECB_01348